# Cardiolipin Biosynthesis CL(13:0/14:0/i-16:0/24:0) (SMP0225781)

Organism: Homo sapiens
Category: Metabolite Pathway / Metabolic

## Summary
Cardiolipin (CL) is an important component of the inner mitochondrial membrane where it constitutes about 20% of the total lipid composition. It is essential for the optimal function of numerous enzymes that are involved in mitochondrial energy metabolism (Wikipedia). Cardiolipin biosynthesis occurs mainly in the mitochondria, but there also exists an alternative synthesis route for CDP-diacylglycerol that takes place in the endoplasmic reticulum. This second route may supplement this pathway. All membrane-localized enzymes are coloured dark green in the image. First, dihydroxyacetone phosphate (or glycerone phosphate) from glycolysis is used by the cytosolic enzyme glycerol-3-phosphate dehydrogenase [NAD(+)] to synthesize sn-glycerol 3-phosphate. Second, the mitochondrial outer membrane enzyme glycerol-3-phosphate acyltransferase esterifies an acyl-group to the sn-1 position of sn-glycerol 3-phosphate to form 1-acyl-sn-glycerol 3-phosphate (lysophosphatidic acid or LPA). Third, the enzyme 1-acyl-sn-glycerol-3-phosphate acyltransferase converts LPA into phosphatidic acid (PA or 1,2-diacyl-sn-glycerol 3-phosphate) by esterifying an acyl-group to the sn-2 position of the glycerol backbone. PA is then transferred to the inner mitochondrial membrane to continue cardiolipin synthesis. Fourth, magnesium-dependent phosphatidate cytidylyltransferase catalyzes the conversion of PA into CDP-diacylglycerol. Fifth, CDP-diacylglycerol--glycerol-3-phosphate 3-phosphatidyltransferase synthesizes phosphatidylglycerophosphate (PGP). Sixth, phosphatidylglycerophosphatase and protein-tyrosine phosphatase dephosphorylates PGP to form phosphatidylglycerol (PG). Last, cardiolipin synthase catalyzes the synthesis of cardiolipin by transferring a phosphatidyl group from a second CDP-diacylglycerol to PG. It requires a divalent metal cation cofactor.

## References
PMID 16678169, PMID 21173190, PMID 22409430, PMID 18238778, PMID 16460752, PMID 24549054, PMID 7772607, PMID 14702039, PMID 17974005